Path2Models BMID000000142715: Glyoxylate and dicarboxylate metabolism
Organism: Desulfitobacterium dehalogenans (strain ATCC 51507 / DSM 9161 / JW/IU-DC1)
22 reactions and 34 genes.
The model assigns no subsystems; reactions are grouped by the KEGG pathway of their KEGG reaction, so a group may be only a fragment of its pathway. Arrows are two-way because the pipeline did not curate directions.

1. isocitrate hydro-lyase (cis-aconitate-forming) (MNXR30609_i), EC 4.2.1.3
   H2O + cis-aconitate(3-) ⇌ isocitrate(3-)  (intracellular)
   Genes: Desde_1019
   KEGG R01900

2. citrate hydro-lyase (cis-aconitate-forming) (MNXR443_i), EC 4.2.1.3, 4.2.1.4
   H2O + cis-aconitate(3-) ⇌ citrate  (intracellular)
   Genes: Desde_1019
   KEGG R01325

3. acetyl-CoA:oxaloacetate C-acetyltransferase (thioester-hydrolysing) (MNXR1298_i), EC 2.3.3.1, 2.3.3.3, 4.1.3.7
   H2O + acetyl-CoA(4-) + oxaloacetate ⇌ H(+) + CoA + citrate  (intracellular)
   Genes: Desde_0759 or Desde_0756 or Desde_2555 or Desde_3565 or Desde_3566 or Desde_3567
   KEGG R00351

4. Acetyl-CoA:acetyl-CoA C-acetyltransferase (MNXR341_i), EC 2.3.1.16, 2.3.1.9
   CoA + acetoacetyl-CoA(4-) ⇌ 2 acetyl-CoA(4-)  (intracellular)
   Genes: Desde_0524 or Desde_0528 or Desde_2308 or Desde_2981 or Desde_3604
   KEGG R00238

5. L-Glutamate:ammonia ligase (ADP-forming) (MNXR32767_i), EC 6.3.1.2
   H(+) + L-glutamine zwitterion + ADP + phosphate ⇌ NH4(+) + ATP + L-glutamate  (intracellular)
   Genes: Desde_0796 or Desde_0913 or Desde_1261
   KEGG R00253

6. L-glutamate:ferredoxin oxidoreductase (transaminating) (MNXR35431_i), EC 1.4.7.1
   2 H(+) + 2 reduced ferredoxin + 2-oxoglutarate + L-glutamine zwitterion ⇌ 2 oxidized ferredoxin + 2 L-glutamate  (intracellular)
   Genes: Desde_0815
   KEGG R00021

7. glycine synthase (MNXR2758_i), EC 1.4.4.2, 1.8.1.4, 2.1.2.10
   glycine + (6S)-5,6,7,8-tetrahydrofolate + NAD(+) ⇌ NADH(2-) + CO(2) + NH4(+) + (6R)-5,10-methylenetetrahydrofolate  (intracellular)
   Genes: Desde_3415 or Desde_3416
   KEGG R01221

8. Formate:NAD+ oxidoreductase (MNXR2200_i), EC 1.2.1.2
   formate + NAD(+) ⇌ NADH(2-) + CO(2)  (intracellular)
   Genes: Desde_3635 or Desde_3636 or Desde_3637 or Desde_3774
   KEGG R00519

9. (R)-Glycerate:NAD+ oxidoreductase (MNXR5147_i), EC 1.1.1.-, 1.1.1.60
   H(+) + NADH(2-) + 2-hydroxy-3-oxopropanoate ⇌ D-glycerate + NAD(+)  (intracellular)
   Genes: Desde_1140
   KEGG R01745

10. ATP:(R)-glycerate 3-phosphotransferase (MNXR2756_i), EC 2.7.1.31
   H(+) + 3-phospho-D-glycerate + ADP ⇌ D-glycerate + ATP  (intracellular)
   Genes: Desde_2757
   KEGG R01514

11. (R)-Glycerate:NADP+ oxidoreductase (MNXR6034_i), EC 1.1.1.60
   H(+) + 2-hydroxy-3-oxopropanoate + NADPH ⇌ D-glycerate + NADP(+)  (intracellular)
   Genes: Desde_1140
   KEGG R01747

12. glycolate:NADP+ oxidoreductase (MNXR2760_i), EC 1.1.1.26, 1.1.1.79
   H(+) + NADPH + glyoxylate ⇌ glycolate + NADP(+)  (intracellular)
   Genes: Desde_2145 or Desde_3759 or Desde_3877
   KEGG R00465

13. Glycolate:oxygen 2-oxidoreductase (MNXR2764_i), EC 1.1.3.-, 1.1.3.15
   hydrogen peroxide + glyoxylate ⇌ glycolate + dioxygen  (intracellular)
   Genes: Desde_2145 or Desde_3759 or Desde_3877
   KEGG R00475

14. 2-Phosphoglycolate phosphohydrolase (MNXR4193_i), EC 3.1.3.18
   H2O + 2-phosphonatoglycolate(3-) ⇌ glycolate + phosphate  (intracellular)
   Genes: Desde_0990
   KEGG R01334

15. Glycolate:NAD+ oxidoreductase (MNXR2759_i), EC 1.1.1.26, 1.1.1.29, 1.1.1.79
   H(+) + NADH(2-) + glyoxylate ⇌ glycolate + NAD(+)  (intracellular)
   Genes: Desde_2145 or Desde_3759 or Desde_3877
   KEGG R00717

16. glycolate:acceptor 2-oxidoreductase (MNXR56637_i), EC 1.1.99.14
   AH2 + glyoxylate ⇌ glycolate + an oxidized electron acceptor  (intracellular)
   Genes: Desde_2145 or Desde_3759 or Desde_3877
   KEGG R00476

17. 5,10-Methylenetetrahydrofolate:glycine hydroxymethyltransferase (MNXR2619_i), EC 2.1.2.1
   (6R)-5,10-methylenetetrahydrofolate + H2O + glycine ⇌ L-serine + (6S)-5,6,7,8-tetrahydrofolate  (intracellular)
   Genes: Desde_4139 or Desde_3416
   KEGG R00945

18. L-Serine:glyoxylate aminotransferase (MNXR5465_i), EC 2.6.1.45
   L-serine + glyoxylate ⇌ glycine + 3-hydroxypyruvate  (intracellular)
   Genes: Desde_4139
   KEGG R00588

19. hydroxypyruvate aldose-ketose-isomerase (MNXR3014_i), EC 5.3.1.22
   3-hydroxypyruvate ⇌ 2-hydroxy-3-oxopropanoate  (intracellular)
   Genes: Desde_1141
   KEGG R01394

20. (R)-Methylmalonyl-CoA CoA-carbonylmutase (MNXR3604_i), EC 5.4.99.2
   succinyl-CoA(5-) ⇌ (R)-methylmalonyl-CoA(5-)  (intracellular)
   Genes: Desde_3606 or Desde_3607
   KEGG R00833

21. Propanoyl-CoA:carbon-dioxide ligase (ADP-forming) (MNXR4384_i), EC 6.4.1.3
   H(+) + (S)-methylmalonyl-CoA(5-) + ADP + phosphate ⇌ ATP + bicarbonate + propionyl-CoA(4-)  (intracellular)
   Genes: Desde_0788
   KEGG R01859

22. (3R)-3-Hydroxybutanoyl-CoA hydro-lyase (MNXR154_i), EC 1.1.1.36, 4.2.1.55
   H2O + crotonoyl-CoA(4-) ⇌ (R)-3-hydroxybutanoyl-CoA(4-)  (intracellular)
   Genes: Desde_2307
   KEGG R03027

Genes: Desde_1019, Desde_0759, Desde_0756, Desde_2555, Desde_3565, Desde_3566, Desde_3567, Desde_0524, Desde_0528, Desde_2308, Desde_2981, Desde_3604, Desde_0796, Desde_0913, Desde_1261, Desde_2757, Desde_4139, Desde_3416, Desde_3606, Desde_3607, Desde_0788, Desde_1141, Desde_2145, Desde_3759, Desde_3877, Desde_3635, Desde_3636, Desde_3637, Desde_3774, Desde_1140, Desde_0990, Desde_2307, Desde_3415, Desde_0815